AGORA2 Cutibacterium acnes HL110PA4: Propanoate metabolism
Organism: Cutibacterium acnes HL110PA4
11 reactions and 16 genes.

1. 2-Hydroxybutyrate:NAD+ Oxidoreductase, EC 1.1.1.27
   2-Hydroxybutyrate + NAD+ ⇌ 2-Oxobutanoate + H+ + NADH  (cytosol)
   Genes: HMPREF9578_RS06340 or HMPREF9578_RS05655 or WP_002513835.1 or HMPREF9578_RS07095

2. Acetoacetyl Coenzyme A:Acetate Coa-Transferase, EC 6.2.1.16
   Acetoacetate + ATP + CoA → Acetoacetyl-CoA + AMP + Diphosphate  (cytosol)
   Genes: unknown gene and (HMPREF9578_RS03650 or HMPREF9578_RS03305 or HMPREF9578_RS01120)

3. ATP:branched-chain-fatty-acid 1-phosphotransferase
   ATP + H+ + Isobutyrate, 2-Methylpropanoate ⇌ 2-Methylpropanoyl phosphate + ADP  (cytosol)
   Genes: WP_002514581.1

4. Methylmalonyl-CoA mutase, EC 5.4.99.2
   Succinyl-CoA ⇌ (R)-methylmalonyl-CoA(5-)  (cytosol)
   Genes: WP_002514099.1 or HMPREF9578_RS00655

5. methylmalonyl-CoA epimerase, EC 5.1.99.1
   (R)-methylmalonyl-CoA(5-) ⇌ (S)-methylmalonyl-CoA(5-)  (cytosol)
   Genes: WP_002513611.1

6. S 2 Methyl 3 oxopropanoyl CoA pyruvate carboxyltransferase
   (S)-methylmalonyl-CoA(5-) + Pyruvate ⇌ Oxaloacetate + Propanoyl-CoA  (cytosol)
   Genes: HMPREF9578_RS07610 or WP_002513721.1

7. Malonyl CoA pyruvate carboxytransferase
   Malonyl-CoA + Pyruvate ⇌ Acetyl-CoA + Oxaloacetate  (cytosol)
   Genes: WP_002513721.1 or HMPREF9578_RS07610

8. Phosphate acetyltransferase, EC 2.3.1.8
   phosphate + Propanoyl-CoA → CoA + Propanoyl phosphate  (cytosol)

9. Propionate kinase, EC 2.7.2.1
   ADP + Propanoyl phosphate ⇌ ATP + Propionate  (cytosol)

10. Acetate Coenzyme A Ligase (ADP-Forming), EC 6.2.1.13
   ATP + CoA + Propionate → ADP + phosphate + Propanoyl-CoA  (cytosol)
   Genes: unknown gene and HMPREF9578_RS07190

11. 3-Oxopropanoate:NADP+ oxidoreductase (decarboxylating, CoA-acetylating)
   CoA + 3-oxopropanoate + NADP+ ⇌ H+ + Malonyl-CoA + NADPH  (cytosol)
   Genes: WP_002533260.1 or HMPREF9578_RS04175